One subsystem of H. lacustris strain nies (asaldivar93/haematococcus_lacustris), a genome-scale metabolic model of an organism or community that the file does not name: 6 reactions and 6 genes.
The model file names no subsystems; reactions are grouped by the subsystem or pathway that their identifiers have in BiGG, VMH, KEGG or MetaCyc, so a group may be only a fragment of its pathway.

1. homoserine kinase, EC 2.7.1.39
   ATP + L-Homoserine => ADP + H+ + O-Phospho-L-homoserine  (chloroplast)
   Genes: KAJ9511449.1

2. threonine synthase, EC 4.2.3.1
   H2O + O-Phospho-L-homoserine => Phosphate + L-Threonine  (chloroplast)
   Genes: KAJ9520852.1

3. threonine aldolase, EC 4.1.2.48, 4.1.2.5
   L-Threonine <=> Acetaldehyde + Glycine  (chloroplast)
   Genes: KAJ9529023.1

4. aspartate kinase, EC 2.7.2.4
   L-Aspartate + ATP => 4-Phospho-L-aspartate + ADP  (chloroplast)
   Genes: KAJ9533496.1

5. diaminopimelate epimerase, EC 5.1.1.7
   LL-2,6-Diaminoheptanedioate <=> meso-2,6-Diaminoheptanedioate  (cytoplasm)
   Genes: KAJ9524149.1

6. diaminopimelate decarboxylase, EC 4.1.1.20
   meso-2,6-Diaminoheptanedioate + H+ => CO2 + L-Lysine  (cytoplasm)
   Genes: KAJ9518081.1

Genes: KAJ9511449.1, KAJ9533496.1, KAJ9529023.1, KAJ9524149.1, KAJ9518081.1, KAJ9520852.1

Subsystem: Threonine and Lysine Metabolism